guanine and guanosine salvage in an organism or community that the file does not name
Subsystem of SRR22360836_bin.2 (ParkinsonLab/Chicken_microbiome), a genome-scale metabolic model of an organism or community that the file does not name. It holds 5 reactions and 2 genes.

- Phosphate + Deoxyguanosine <=> Guanine + deoxyribose-1-phosphate in the cytosol. Deoxyguanosine:orthophosphate ribosyltransferase (EC 2.4.2.2, 2.4.2.4), encoded by k141_71151_3214_4512. KEGG R01969; MetaNetX MNXR103346.
- PRPP + Guanine => PPi + H+ + GMP in the cytosol. GMP:diphosphate 5-phospho-alpha-D-ribosyltransferase (EC 2.4.2.22), encoded by k141_57252_15566_14997. KEGG R01229; MetaNetX MNXR100409.
- Phosphate + Deoxyuridine <=> Uracil + deoxyribose-1-phosphate in the cytosol. deoxyuridine:orthophosphate 2-deoxy-D-ribosyltransferase (EC 2.4.2.2, 2.4.2.4), encoded by k141_71151_3214_4512. KEGG R02484; MetaNetX MNXR97818.
- Phosphate + Deoxyinosine <=> deoxyribose-1-phosphate + HYXN in the cytosol. Deoxyinosine:orthophosphate ribosyltransferase (EC 2.4.2.2, 2.4.2.4), encoded by k141_71151_3214_4512. KEGG R02748; MetaNetX MNXR103348.
- PRPP + XAN => PPi + H+ + XMP in the cytosol. XMP:pyrophosphate phosphoribosyltransferase (EC 2.4.2.22), encoded by k141_57252_15566_14997. KEGG R02142; MetaNetX MNXR105243.